AGORA2 Streptococcus pyogenes M1 GAS: Tetrahydrobiopterin metabolism
Organism: Streptococcus pyogenes M1 GAS
3 reactions and 3 genes.

1. 6, 7-Dihydropteridine Reductase, EC 1.5.1.34
   6,7-dihydrobiopterin + H+ + NADH => NAD+ + 5,6,7,8-tetrahydrobiopterin  (cytosol)
   Genes: SPy_0512 or SPy_1069

2. GTP Cyclohydrolase I, EC 3.5.4.16
   GTP + H2O => 7,8-dihydroneopterin 3-triphosphate(4-) + Formate + H+  (cytosol)
   Genes: SPy_1097

3. NADPH:6, 7-Dihydropteridine Oxidoreductase Ec:1.5.1.34
   6,7-dihydrobiopterin + H+ + NADPH => NADP+ + 5,6,7,8-tetrahydrobiopterin  (cytosol)
   Genes: SPy_0512 or SPy_1069

Genes: SPy_0512, SPy_1069, SPy_1097